One subsystem of AGORA2 Helicobacter pylori GAM114Ai, a genome-scale metabolic model of Helicobacter pylori GAM114Ai, version 2.01: 3 reactions and 2 genes.
Reactions are grouped by the subsystem they have in other AGORA2 strains.

1. Glycolate oxidase, EC 1.1.3.15
   glycolate + O2 -> glyoxylate + Hydrogen peroxide  (cytoplasm)
   Genes: HMPREF1396_RS06515

2. Glyoxylate Oxidase
   glyoxylate + H2O + NAD+ -> 2 H+ + NADH + oxalate(2-)  (cytoplasm)
   Genes: WP_001930826.1

3. (S)-2-Hydroxy-acid:oxygen 2-oxidoreductase
   O2 + (S)-2-Hydroxy acid <-> 2-Oxocarboxylate + Hydrogen peroxide  (cytoplasm)
   Genes: HMPREF1396_RS06515

Genes: WP_001930826.1, HMPREF1396_RS06515

Subsystem: Glyoxylate and dicarboxylate metabolism